Fatty acid biosynthesis in Aminobacterium colombiense DSM 12261
Subsystem of Aminobacterium_colombiense_DSM_12261_SEED_model (Waschina/gapseqEval), a genome-scale metabolic model of Aminobacterium colombiense DSM 12261. It holds 11 reactions and 6 genes.
The model file names no subsystems; reactions are grouped by the subsystem or pathway that their identifiers have in BiGG, VMH, KEGG or MetaCyc, so a group may be only a fragment of its pathway.

1. Acyl carrier protein acetyltransferase (rxn05458_c0)
   CoA + H+ + hexadecanoyl-acp <-> Palmitoyl-CoA + ACP  (cytosol_0)
   Genes: fig|572547.3.peg.1101

2. Malonyl CoA acyl carrier protein S malonyltransferase (rxn05465_c0), EC 2.3.1.39, 2.3.1.85, 2.3.1.86
   H+ + Malonyl-CoA + ACP <-> CoA + Malonyl-acyl-carrierprotein-  (cytosol_0)
   Genes: fig|572547.3.peg.1101

3. butyryl acyl carrier protein malonyl acyl carrier protein C acyltransferase decarboxylating (rxn05346_c0), EC 2.3.1.179, 2.3.1.180, 2.3.1.41
   Butyryl-ACP + Malonyl-acyl-carrierprotein- -> CO2 + 3-Oxohexanoyl-[acp] + ACP  (cytosol_0)
   Genes: fig|572547.3.peg.1103 and fig|572547.3.peg.1098

4. acetyl-CoA:[acyl-carrier-protein] S-acetyltransferase (rxn05349_c0), EC 2.3.1.179, 2.3.1.180, 2.3.1.38
   Acetyl-CoA + ACP <-> CoA + Acetyl-ACP  (cytosol_0)
   Genes: fig|572547.3.peg.1103 and fig|572547.3.peg.1098

5. Acyl acyl carrier protein malonyl acyl carrier protein C acyltransferase decarboxylating (rxn05347_c0), EC 2.3.1.179, 2.3.1.180, 2.3.1.41
   Malonyl-acyl-carrierprotein- + Acetyl-ACP -> CO2 + Acetoacetyl-ACP + ACP  (cytosol_0)
   Genes: fig|572547.3.peg.1098 and fig|572547.3.peg.1103

6. hexanoyl acyl carrier protein malonyl acyl carrier protein C acyltransferase decarboxylating (rxn05350_c0), EC 2.3.1.179, 2.3.1.180, 2.3.1.41
   H+ + Hexanoyl-ACP + Malonyl-acyl-carrierprotein- -> CO2 + 3-oxooctanoyl-acp + ACP  (cytosol_0)
   Genes: fig|572547.3.peg.1103 and fig|572547.3.peg.1098

7. Decanoyl acyl carrier protein malonyl acyl carrier protein C acyltransferase decarboxylating (rxn05348_c0), EC 2.3.1.179, 2.3.1.180, 2.3.1.41
   Decanoyl-ACP + Malonyl-acyl-carrierprotein- -> CO2 + 3-oxododecanoyl-acp + ACP  (cytosol_0)
   Genes: fig|572547.3.peg.1098 and fig|572547.3.peg.1103

8. dodecanoyl acyl carrier protein malonyl acyl carrier protein C acyltransferase decarboxylating (rxn05345_c0), EC 2.3.1.179, 2.3.1.180, 2.3.1.41
   Dodecanoyl-ACP + Malonyl-acyl-carrierprotein- -> CO2 + 3-oxotetradecanoyl-acp + ACP  (cytosol_0)
   Genes: fig|572547.3.peg.1103 and fig|572547.3.peg.1098

9. Tetradecanoyl acyl carrier protein malonyl acyl carrier protein C acyltransferase decarboxylating (rxn05344_c0), EC 2.3.1.179, 2.3.1.180, 2.3.1.41
   Myristoyl-ACP + Malonyl-acyl-carrierprotein- -> CO2 + 3-oxohexadecanoyl-acp + ACP  (cytosol_0)
   Genes: fig|572547.3.peg.1098 and fig|572547.3.peg.1103

10. Octanoyl acyl carrier protein malonyl acyl carrier protein C acyltransferase decarboxylating (rxn05343_c0), EC 2.3.1.179, 2.3.1.180, 2.3.1.41
   Octanoyl-ACP + Malonyl-acyl-carrierprotein- -> CO2 + 3-oxodecanoyl-acp + ACP  (cytosol_0)
   Genes: fig|572547.3.peg.1098 and fig|572547.3.peg.1103

11. Palmitate:CoA ligase (AMP-forming) (rxn00947_c0), EC 6.2.1.3
   ATP + CoA + Palmitate -> PPi + AMP + H+ + Palmitoyl-CoA  (cytosol_0)
   Genes: fig|572547.3.peg.1666 or fig|572547.3.peg.392 or fig|572547.3.peg.1861